Oxford Tomato Core Model (nadinetoepfer/mmon-gcm): homoserine biosynthesis
Organism: an organism or community that the file does not name
4 reactions.

- 0.1 aATP + L-ASPARTATE + 0.1 H+ + 0.9 ATP -> L-BETA-ASPARTYL-P + 0.8 ADP + 0.2 aADP in the plastid. ASPARTATEKIN-RXN:Aspartate kinase (EC 2.7.2.4), no gene assigned.
- L-BETA-ASPARTYL-P + H+ + NADPH -> Pi + NADP + L-ASPARTATE-SEMIALDEHYDE in the plastid. ASPARTATE-SEMIALDEHYDE-DEHYDROGENASE-RXN:Aspartate-semialdehyde dehydrogenase (EC 1.2.1.11), no gene assigned.
- H+ + NADPH + L-ASPARTATE-SEMIALDEHYDE -> NADP + HOMO-SER in the plastid. HOMOSERDEHYDROG-RXN:Homoserine dehydrogenase (EC 1.1.1.3), no gene assigned.
- NADH + H+ + L-ASPARTATE-SEMIALDEHYDE -> NAD + HOMO-SER in the plastid. HOMOSERDEHYDROG-RXN:Homoserine dehydrogenase (EC 1.1.1.3), no gene assigned.